Cardiolipin Biosynthesis CL(i-14:0/i-15:0/a-15:0/i-15:0) (SMP0062665, PW063620)

Organism: Homo sapiens
Category: Disease

Description:
Cardiolipin (CL) is an important component of the inner mitochondrial membrane where it constitutes about 20% of the total lipid composition. It is essential for the optimal function of numerous enzymes that are involved in mitochondrial energy metabolism. (Wikipedia) Cardiolipin biosynthesis occurs mainly in the mitochondria, but there also exists an alternative synthesis route for CDP-diacylglycerol that takes place in the endoplasmic reticulum. This second route may supplement this pathway. All membrane-localized enzymes are coloured dark green in the image. First, dihydroxyacetone phosphate (or glycerone phosphate) from glycolysis is used by the cytosolic enzyme glycerol-3-phosphate dehydrogenase [NAD(+)] to synthesize sn-glycerol 3-phosphate. Second, the mitochondrial outer membrane enzyme glycerol-3-phosphate acyltransferase esterifies an acyl-group to the sn-1 position of sn-glycerol 3-phosphate to form 1-acyl-sn-glycerol 3-phosphate (lysophosphatidic acid or LPA). Third, the enzyme 1-acyl-sn-glycerol-3-phosphate acyltransferase converts LPA into phosphatidic acid (PA or 1,2-diacyl-sn-glycerol 3-phosphate) by esterifying an acyl-group to the sn-2 position of the glycerol backbone. PA is then transferred to the inner mitochondrial membrane to continue cardiolipin synthesis. Fourth, magnesium-dependent phosphatidate cytidylyltransferase catalyzes the conversion of PA into CDP-diacylglycerol. Fifth, CDP-diacylglycerol--glycerol-3-phosphate 3-phosphatidyltransferase synthesizes phosphatidylglycerophosphate (PGP). Sixth, phosphatidylglycerophosphatase and protein-tyrosine phosphatase dephosphorylates PGP to form phosphatidylglycerol (PG). Last, cardiolipin synthase catalyzes the synthesis of cardiolipin by transferring a phosphatidyl group from a second CDP-diacylglycerol to PG. It requires a divalent metal cation cofactor. Newly synthesized cardiolipins undergo remodeling, a process carried out by the enzyme tafazzin. A mutated tafazzin gene disrupts this post-synthetic remodeling and causes Barth syndrome (BTHS), an X-linked human disease (PMID: 16973164). BTHS patients seem to lack acyl specificity and consequently, many potential cardiolipin species can exist (PMID: 16226238).

Proteins:
Phosphatidate cytidylyltransferase 2 (CDS2, O95674); Cardiolipin synthase (CRLS1, Q9UJA2); CDP-diacylglycerol--glycerol-3-phosphate 3-phosphatidyltransferase, mitochondrial (PGS1, Q32NB8); Glycerol-3-phosphate acyltransferase 1, mitochondrial (GPAM, Q9HCL2); Glycerol-3-phosphate dehydrogenase [NAD(+)], cytoplasmic (GPD1, P21695); Phosphatidylglycerophosphatase and protein-tyrosine phosphatase 1 (PTPMT1, Q8WUK0); 1-acyl-sn-glycerol-3-phosphate acyltransferase epsilon (AGPAT5, Q9NUQ2)

Metabolites:
CDP-DG(a-15:0/i-15:0); CDP-DG(i-14:0/i-15:0); CL(i-14:0/i-15:0/a-15:0/i-15:0); Coenzyme A; Cytidine monophosphate; Cytidine triphosphate; Dihydroxyacetone phosphate; Glycerol 3-phosphate; Hydrogen Ion; Isopentadecanoyl-CoA; Isotetradecanoyl-CoA; LPA(i-14:0/0:0); NAD; NADH; PA(i-14:0/i-15:0); PG(i-14:0/i-15:0); PGP(i-14:0/i-15:0); Phosphate; Pyrophosphate; Water

Reactions and transport:
1. NADH + Dihydroxyacetone phosphate + Hydrogen Ion => NAD + Glycerol 3-phosphate; catalyst: Glycerol-3-phosphate dehydrogenase [NAD(+)], cytoplasmic (GPD1)
2. Isotetradecanoyl-CoA + Glycerol 3-phosphate => Coenzyme A + LPA(i-14:0/0:0); catalyst: Glycerol-3-phosphate acyltransferase 1, mitochondrial (GPAM)
3. LPA(i-14:0/0:0) + Isopentadecanoyl-CoA => Coenzyme A + PA(i-14:0/i-15:0); catalyst: 1-acyl-sn-glycerol-3-phosphate acyltransferase epsilon (AGPAT5)
4. Cytidine triphosphate + PA(i-14:0/i-15:0) => CDP-DG(i-14:0/i-15:0) + Pyrophosphate; catalyst: Phosphatidate cytidylyltransferase 2 (CDS2); EC 2.7.7.41
5. CDP-DG(i-14:0/i-15:0) + Glycerol 3-phosphate => PGP(i-14:0/i-15:0) + Cytidine monophosphate; catalyst: CDP-diacylglycerol--glycerol-3-phosphate 3-phosphatidyltransferase, mitochondrial (PGS1); EC 2.7.8.5
6. PGP(i-14:0/i-15:0) + Water => PG(i-14:0/i-15:0) + Phosphate; catalyst: Phosphatidylglycerophosphatase and protein-tyrosine phosphatase 1 (PTPMT1)
7. CDP-DG(a-15:0/i-15:0) + PG(i-14:0/i-15:0) => Cytidine monophosphate + CL(i-14:0/i-15:0/a-15:0/i-15:0); catalyst: Cardiolipin synthase (CRLS1)

Linked pathways:
Glycolysis via Dihydroxyacetone phosphate

References:
PMID 16678169, PMID 21173190, PMID 22409430, PMID 18238778, PMID 16460752, PMID 24549054, PMID 7772607, PMID 14702039, PMID 17974005